One subsystem of AGORA2 Escherichia coli KTE176, a genome-scale metabolic model of Escherichia coli KTE176, version 2.01: 12 reactions and 22 genes.

1. Alanyl Aminopeptidase (Cys-Gly), EC 3.4.11.1, 3.4.11.2, 3.4.11.23, 3.4.13.-, 3.4.13.18
   L-cysteinylglycine + H2O → L-cysteine + Glycine  (cytosol)
   Genes: (WP_001018194.1 or WKS_RS22200) or WKS_RS01520 or WKS_RS11605 or WKS_RS18665 or WKS_RS21675 or WKS_RS19195 or (WKS_RS11005 or WP_000133562.1) or (WKS_RS19195 or WKS_RS01165)

2. Gamma-Glutamylcysteine Synthetase, EC 6.3.2.2
   ATP + L-cysteine + L-glutamate → ADP + gamma-L-Glutamyl-L-cysteine + H+ + phosphate  (cytosol)
   Genes: WKS_RS10245 or WP_000611804.1

3. Glutathione Synthetase, EC 6.3.2.3
   ATP + gamma-L-Glutamyl-L-cysteine + Glycine → ADP + Reduced glutathione + H+ + phosphate  (cytosol)
   Genes: WKS_RS08925 or WP_000593260.1

4. Glutathione: 15-HPETE oxidoreductase
   15(S)-HPETE(1-) + 2 Reduced glutathione ⇌ Oxidized glutathione + H2O + (15S)-15-Hydroxy-5,8,11-cis-13-trans-eicosatetraenoate  (cytosol)
   Genes: WKS_RS15005 or WP_001154199.1

5. glutathione disulfide reductase, EC 1.8.1.7
   2 Reduced glutathione + NADP+ ⇌ Oxidized glutathione + H+ + NADPH  (cytosol)
   Genes: WKS_RS05800

6. Glutathione Peroxidase, EC 1.11.1.9
   2 Reduced glutathione + Hydrogen peroxide → Oxidized glutathione + 2 H2O  (cytosol)
   Genes: (WP_001154199.1 or WKS_RS15005) or (WP_001154199.1 or WKS_RS15005)

7. Glutathione:poly(4-glutamyl-cysteinyl)glycine 4-glutamylcysteinyltransferase
   (gamma-Glutamylcysteine)n-glycine + Reduced glutathione ⇌ [Glu(-Cys)]n+1-Gly + Glycine  (cytosol)
   Genes: WP_000595129.1

8. 5-Oxoproline Amidohydrolase (ATP-Hydrolysing) (Ir), EC 3.5.2.9
   5-oxoprolinate + ATP + 2 H2O → ADP + L-glutamate + H+ + phosphate  (cytosol)
   Genes: WKS_RS08970 or WP_000105562.1

9. (5-Glutamyl)-peptide:amino-acid 5-glutamyltransferase, EC 2.3.2.2
   L-3-Cyanoalanine + L-glutamate + H+ ⇌ gamma-Glutamyl-beta-cyanoalanine + H2O  (cytosol)
   Genes: WKS_RS06100

10. (5-Glutamyl)-peptide:amino-acid 5-glutamyltransferase, EC 2.3.2.2
   L-3-Cyanoalanine + L-glutamate + 2 H+ → gamma-Glutamyl-3-aminopropiononitrile + CO2 + H2O  (cytosol)
   Genes: WKS_RS06100

11. Gamma-glutamyltransferase, EC 2.3.2.2
   L-cysteinylglycine + L-glutamate → Reduced glutathione + H2O  (cytosol)
   Genes: WKS_RS06100

12. trypanothione:hydroperoxide oxidoreductase
   N1,N8-Bis(glutathionyl)spermidine + Hydroperoxide ⇌ H2O + ROH + Trypanothione disulfide  (cytosol)
   Genes: WP_001068682.1

Subsystem: Glutathione metabolism